Selenocompound metabolism in Blattabacterium sp. subsp. Periplaneta americana (strain BPLAN)
Subsystem of Path2Models BMID000000140631, a genome-scale metabolic model of Blattabacterium sp. subsp. Periplaneta americana (strain BPLAN). It holds 7 reactions and 5 genes.
The model assigns no subsystems; reactions are grouped by the KEGG pathway of their KEGG reaction, so a group may be only a fragment of its pathway. Arrows are two-way because the pipeline did not curate directions.

- 2 H(+) + 3 H2O + 3 NADP(+) + hydrogen selenide <-> 5 H(+) + selenous acid + 3 NADPH in the intracellular. Hydrogen selenide:NADP+ oxidoreductase (EC 1.8.1.2, 1.8.1.9), encoded by BPLAN_588.
- diphosphate(3-) + AMP + Sem-tRNA(Met) <-> L-selenomethionine + ATP + tRNA(Met) in the intracellular. Selenomethionine:tRNAMet ligase (AMP-forming) (EC 6.1.1.10), encoded by BPLAN_311.
- 5 H(+) + L-selenomethionine + tetrahydropteroyltri-L-glutamate(4-) <-> 5 H(+) + selenohomocysteine + 5-methyltetrahydropteroyltri-L-glutamate(4-) in the intracellular. 5-methyltetrahydropteroyltri-L-glutamate:L-selenohomocysteine Se-methyltransferase (EC 2.1.1.13, 2.1.1.14), encoded by BPLAN_521.
- 2 H(+) + NH4(+) + pyruvate + selenohomocysteine <-> 2 H(+) + L-selenocystathionine + H2O in the intracellular. Selenocystathionine L-homocysteine-lyase (deaminating) (EC 4.4.1.8), encoded by BPLAN_072.
- H(+) + L-alanine zwitterion + an oxidized electron acceptor + hydrogen selenide <-> AH2 + L-selenocysteine zwitterion in the intracellular. L-selenocysteine selenide-lyase (L-alanine-forming) (EC 4.4.1.16), encoded by BPLAN_608.
- H2O + Se-methyl-L-selenocysteine zwitterion <-> NH4(+) + pyruvate + methylselenol in the intracellular. Se-methyl-L-selenocysteine methaneselenol-lyase (deaminating; pyruvate-forming) (EC 4.4.1.16), encoded by BPLAN_608.
- 2 H2O + 2 NADP(+) + methylselenol <-> 2 H(+) + Methylselenic acid + 2 NADPH in the intracellular. methaneselenol:NADP+ oxidoreductase (EC 1.8.1.9), encoded by BPLAN_588.

Genes: BPLAN_588, BPLAN_311, BPLAN_608, BPLAN_072, BPLAN_521